One subsystem of AGORA2 Streptococcus agalactiae CCUG 45061, a genome-scale metabolic model of Streptococcus agalactiae CCUG 45061, version 2.01: 28 reactions and 33 genes.

1. 4-amino-4-deoxychorismate synthase, EC 2.6.1.85
   chorismate + L-glutamine -> 4-amino-4-deoxychorismate + L-glutamate  (cytosol)
   Genes: 1105267.3.2011_21.peg or 1105267.3.607_22.peg
   MetaNetX MNXR30623

2. 4-aminobenzoate synthase, EC 4.1.3.38
   4-amino-4-deoxychorismate -> 4-Aminobenzoate + H+ + Pyruvate  (cytosol)
   Genes: 1105267.3.607_22.peg
   MetaNetX MNXR467

3. dihydropteroate synthase, EC 2.5.1.15
   2-Amino-4-hydroxy-6-hydroxymethyl-7,8-dihydropteridine + 4-Aminobenzoate -> Dihydropteroate + H2O  (cytosol)
   Genes: (SAG0075_RS121105 or WP_000690162.1) or aroA
   MetaNetX MNXR1587

4. dihydrofolate synthase, EC 6.3.2.12
   ATP + Dihydropteroate + L-glutamate -> ADP + 7,8-Dihydrofolate + H+ + phosphate  (cytosol)
   Genes: 1105267.3.196_11_19.peg
   MetaNetX MNXR32670

5. dihydrofolate reductase, EC 1.5.1.3
   7,8-Dihydrofolate + NADP+ <-> Folate + NADPH  (cytosol)
   Genes: WP_000358398.1 or QOR44_RS06445 or SAG0075_RS116345
   MetaNetX MNXR2269

6. Dihydrofolate Reductase, EC 1.5.1.3
   7,8-Dihydrofolate + H+ + NADPH <-> NADP+ + 5,6,7,8-Tetrahydrofolate  (cytosol)
   Genes: 1105267.3.1179_12.peg
   Rhea 15012; KEGG R00939; MetaNetX MNXR97401

7. 5-Formyltetrahydrofolate:L-glutamate N-formiminotransferase
   5-formyltetrahydrofolate(2-) + L-glutamate <-> H+ + N-Formyl-L-glutamate + 5,6,7,8-Tetrahydrofolate  (cytosol)
   Genes: fmt or SAG0075_RS117150

8. TetrahydrofolateL-glutamate gamma-ligase (ADP-forming), EC 6.3.2.17
   ATP + L-glutamate + 5,6,7,8-Tetrahydrofolate -> ADP + H+ + phosphate + Tetrahydrofolyl-[Glu](2)  (cytosol)
   Genes: 1105267.3.196_11_19.peg
   MetaNetX MNXR82872

9. Formate-Tetrahydrofolate Ligase, EC 6.3.2.17
   ATP + Formate + 5,6,7,8-Tetrahydrofolate -> 10-Formyltetrahydrofolate + ADP + phosphate  (cytosol)
   Genes: WP_000845308.1 or SAG0075_RS117645
   MetaNetX MNXR2319

10. Folylpolyglutamate Synthetase (10Fthf), EC 6.3.2.17
   10-Formyltetrahydrofolate + ATP + 4 L-glutamate -> 10-formyltetrahydrofolate-[Glu](5) + ADP + 3 H2O + H+ + phosphate  (cytosol)
   Genes: SAG0075_RS121115 and (WP_000222112.1 or SAG0075_RS121115)
   MetaNetX MNXR81305

11. Methenyltetrahydrofolate Cyclohydrolase, EC 3.5.4.9
   H2O + 5,10-Methenyltetrahydrofolate <-> 10-Formyltetrahydrofolate + H+  (cytosol)
   Genes: (WP_000845308.1 or SAG0075_RS117645) or (SAG0075_RS112600 and SAG0075_RS112600)
   Rhea 23703; KEGG R01655; MetaNetX MNXR101748

12. Glutamate formiminotransferase (EC 2.1.2.5) @ Glutamate formyltransferase
   5-Formiminotetrahydrofolate + L-glutamate <-> N-Formimidoyl-L-glutamate + H+ + 5,6,7,8-Tetrahydrofolate  (cytosol)
   Genes: SAG0075_RS117150 or fmt
   MetaNetX MNXR32839

13. Glycine Cleavage System, EC 2.1.2.10
   Glycine + NAD+ + 5,6,7,8-Tetrahydrofolate -> CO2 + 5,10-Methylenetetrahydrofolate + NADH + Ammonium  (cytosol)
   Genes: SAG0075_RS116150 or WP_000686114.1
   MetaNetX MNXR83036

14. methylenetetrahydrofolate reductase NADPH2, EC 1.5.1.20
   5-Methyltetrahydrofolate + NADP+ <-> 2 H+ + 5,10-Methylenetetrahydrofolate + NADPH  (cytosol)
   Genes: SAG0075_RS111545
   MetaNetX MNXR3645

15. Methylenetetrahydrofolate Dehydrogenase (NADP), EC 1.5.1.5
   5,10-Methylenetetrahydrofolate + NADP+ <-> 5,10-Methenyltetrahydrofolate + NADPH  (cytosol)
   Genes: SAG0075_RS112600 and SAG0075_RS112600
   Rhea 22815; KEGG R01220; MetaNetX MNXR101749

16. aminomethyltransferase
   5-formyltetrahydrofolate(2-) + H+ <-> H2O + 5,10-Methenyltetrahydrofolate  (cytosol)
   Genes: SAG0075_RS116150 or WP_000686114.1
   MetaNetX MNXR2272

17. rxn03005
   N2-Formyl-N1-(5-phospho-D-ribosyl)glycinamide + 2 H+ + 5,6,7,8-Tetrahydrofolate <-> N1-(5-Phospho-D-ribosyl)glycinamide + H2O + 5,10-Methenyltetrahydrofolate  (cytosol)
   Genes: WP_000686114.1 or SAG0075_RS116150

18. dihydropteroate synthase, EC 2.5.1.15
   2-Amino-4-hydroxy-6-hydroxymethyl-7,8-dihydropteridine diphosphate + 4-Aminobenzoate -> Dihydropteroate + Diphosphate  (cytosol)
   Genes: 1105267.3.198.peg
   MetaNetX MNXR69004

19. Meso-diaminopimelate D-dehydrogenase, EC 1.4.1.16
   meso-2,6-Diaminoheptanedioate + H2O + NADP+ <-> H+ + L-2-Amino-6-oxopimelate + NADPH + Ammonium  (cytosol)
   Genes: WP_017646100.1_D or WP_017646100.1_B or WP_017646100.1_E or WP_017646100.1_C or WP_017646100.1_A or WP_017646100.1_F or WP_000200435.1
   MetaNetX MNXR93769

20. Dihydroneopterin triphosphate pyrophosphatase, EC 3.6.1.-
   7,8-dihydroneopterin 3-triphosphate(4-) + H2O -> Dihydroneopterin monophosphate + H+ + Diphosphate  (cytosol)
   MetaNetX MNXR1717

21. Dihydroneopterin monophosphate dephosphorylase, EC 3.6.1.-
   Dihydroneopterin monophosphate + H2O -> Dihydroneopterin + phosphate  (cytosol)
   MetaNetX MNXR1716

22. dihydroneopterin aldolase, EC 4.1.2.25
   Dihydroneopterin -> 2-Amino-4-hydroxy-6-hydroxymethyl-7,8-dihydropteridine + glycolaldehyde  (cytosol)
   Genes: 1105267.3.199_7.peg
   MetaNetX MNXR1567

23. 2-amino-4-hydroxy-6-hydroxymethyldihydropteridine diphosphokinase, EC 2.7.6.3
   2-Amino-4-hydroxy-6-hydroxymethyl-7,8-dihydropteridine + ATP -> 2-Amino-4-hydroxy-6-hydroxymethyl-7,8-dihydropteridine diphosphate + AMP + H+  (cytosol)
   Genes: 1105267.3.200.peg
   MetaNetX MNXR55638

24. 5-Formethyltetrahydrofolate Cyclo-Ligase, EC 6.3.3.2
   5-formyltetrahydrofolate(2-) + ATP -> ADP + 5,10-Methenyltetrahydrofolate + phosphate  (cytosol)
   Genes: SAG0075_RS115410 or QOR44_RS02240
   Rhea 10491; KEGG R02301; MetaNetX MNXR99668

25. GTP 7, 8-8, 9-Dihydrolase, EC 3.5.4.16
   GTP + H2O -> Formamidopyrimidine nucleoside triphosphate  (cytosol)
   Genes: SAG0075_RS121110
   MetaNetX MNXR2834

26. Formamidopyrimidine Nucleoside Triphosphate 7, 8-8, 9-Dihydrolase, EC 3.5.4.16
   Formamidopyrimidine nucleoside triphosphate + H2O -> 2,5-Diaminopyrimidine nucleoside triphosphate + Formate + H+  (cytosol)
   Genes: SAG0075_RS121110
   MetaNetX MNXR85297

27. GTP 7, 8-8, 9-Dihydrolase, EC 3.5.4.16
   2,5-Diaminopyrimidine nucleoside triphosphate -> 2,5-Diamino-6-(5-triphosphoryl-3,4-trihydroxy-2-oxopentyl)- amino-4-oxopyrimidine  (cytosol)
   Genes: SAG0075_RS121110
   MetaNetX MNXR74388

28. 2-Amino-4-Hydroxy-6- (Erythro-1, 2, 3-Trihydroxypropyl) Dihydropteridine Triphosphate 7, 8-8, 9-Dihydrolase, EC 3.5.4.16
   7,8-dihydroneopterin 3-triphosphate(4-) + H2O -> 2,5-Diamino-6-(5-triphosphoryl-3,4-trihydroxy-2-oxopentyl)- amino-4-oxopyrimidine  (cytosol)
   Genes: SAG0075_RS121110
   MetaNetX MNXR74304

Subsystem: Folate metabolism